Degradation of aromatic compounds - Pantoea vagans C9-1
KEGG pathway pva01220
Organism: Pantoea vagans C9-1 (Prokaryotes > Bacteria > Enterobacteria > Pantoea)
Genes are placed on KEGG's reference pathway by orthology. The organism may not use every step.
Class: Pathway map

Reactions:
* Acetaldehyde => Acetyl-CoA. Acetaldehyde + CoA + NAD+ <=> Acetyl-CoA + NADH + H+ (R00228, EC 1.2.1.10). Catalysed by acetaldehyde dehydrogenase / alcohol dehydrogenase: adhE (Pvag_1532).
* 2-Carboxy-2,5-dihydro-5-oxofuran-2-acetate => 2-Oxo-2,3-dihydrofuran-5-acetate. 2-Carboxy-2,5-dihydro-5-oxofuran-2-acetate <=> 2-Oxo-2,3-dihydrofuran-5-acetate + CO2 (R03470, EC 4.1.1.44). Catalysed by 4-carboxymuconolactone decarboxylase: pcaC (Pvag_1684), pcaC (Pvag_pPag30509).
* Phenol => 4-Hydroxybenzoate. 4-Hydroxybenzoate <=> Phenol + CO2 (R01238, EC 4.1.1.61). Catalysed by vanillate/4-hydroxybenzoate decarboxylase subunit C: vdcC (Pvag_pPag30406); flavin prenyltransferase: ubiX (Pvag_2122), pad (Pvag_pPag30405); vanillate/4-hydroxybenzoate decarboxylase subunit D: Pvag_pPag30407.
* epsilon-Caprolactone => 6-Hydroxyhexanoic acid. epsilon-Caprolactone + H2O <=> 6-Hydroxyhexanoic acid (R03751, EC 3.1.1.17). Catalysed by gluconolactonase: Pvag_pPag30408.
* 1-Hydroxymethylnaphthalene => 1-Naphthaldehyde. 1-Hydroxymethylnaphthalene + NAD+ <=> 1-Naphthaldehyde + NADH + H+ (R06917, EC 1.1.1.1). Catalysed by S-(hydroxymethyl)glutathione dehydrogenase / alcohol dehydrogenase: adhc1 (Pvag_2032); acetaldehyde dehydrogenase / alcohol dehydrogenase: adhE; alcohol dehydrogenase, propanol-preferring: adhP (Pvag_1623).
* (2-Naphthyl)methanol => 2-Naphthaldehyde. (2-Naphthyl)methanol + NAD+ <=> 2-Naphthaldehyde + NADH + H+ (R06927, EC 1.1.1.1). Catalysed by S-(hydroxymethyl)glutathione dehydrogenase / alcohol dehydrogenase: adhc1; acetaldehyde dehydrogenase / alcohol dehydrogenase: adhE; alcohol dehydrogenase, propanol-preferring: adhP.
